A KEGG organism pathway
Organism: Selenomonas timonae (Prokaryotes > Bacteria > other Bacillota > Selenomonas)
Genes are placed on KEGG's reference pathway by orthology. The organism may not use every step.
Only part of this genome's gene assignments is listed here.

Reaction sequence 1 (genes listed for only part of it):
1. Pyruvate <=> (S)-2-Acetolactate. (S)-2-Acetolactate + CO2 <=> 2 Pyruvate (R00226, EC 2.2.1.6). Catalysed by acetolactate synthase I/II/III large subunit: ilvB (H1B31_00870), ilvB (H1B31_05710); acetolactate synthase I/III small subunit: ilvN (H1B31_04715), ilvN (H1B31_05715).
2. (S)-2-Acetolactate <=> 3-Hydroxy-3-methyl-2-oxobutanoic acid (R05071, EC 1.1.1.86). Catalysed by ketol-acid reductoisomerase: ilvC (H1B31_04720).
3. 3-Hydroxy-3-methyl-2-oxobutanoic acid <=> (R)-2,3-Dihydroxy-3-methylbutanoate. (R)-2,3-Dihydroxy-3-methylbutanoate + NADP+ <=> 3-Hydroxy-3-methyl-2-oxobutanoic acid + NADPH + H+ (R04440, EC 1.1.1.86). Catalysed by ketol-acid reductoisomerase: ilvC.
- Alternative to steps 2-3: (S)-2-Acetolactate => (R)-2,3-Dihydroxy-3-methylbutanoate. (R)-2,3-Dihydroxy-3-methylbutanoate + NADP+ <=> (S)-2-Acetolactate + NADPH + H+ (R04439, EC 1.1.1.86). Catalysed by ketol-acid reductoisomerase: ilvC.
4. (R)-2,3-Dihydroxy-3-methylbutanoate <=> 3-Methyl-2-oxobutanoic acid. (R)-2,3-Dihydroxy-3-methylbutanoate <=> 3-Methyl-2-oxobutanoic acid + H2O (R04441, EC 4.2.1.9). Catalysed by dihydroxy-acid dehydratase: ilvD (H1B31_09280).
5. 3-Methyl-2-oxobutanoic acid <=> L-Valine. Reaction R01214.
6. New starting compound: 2-Oxobutanoate <=> (S)-2-Aceto-2-hydroxybutanoate. Pyruvate + 2-Oxobutanoate <=> (S)-2-Aceto-2-hydroxybutanoate + CO2 (R08648, EC 2.2.1.6). Catalysed by acetolactate synthase I/II/III large subunit: ilvB; acetolactate synthase I/III small subunit: ilvN.
7. (S)-2-Aceto-2-hydroxybutanoate <=> (R)-3-Hydroxy-3-methyl-2-oxopentanoate (R05069, EC 1.1.1.86). Catalysed by ketol-acid reductoisomerase: ilvC.
8. (R)-3-Hydroxy-3-methyl-2-oxopentanoate <=> (R)-2,3-Dihydroxy-3-methylpentanoate. (R)-2,3-Dihydroxy-3-methylpentanoate + NADP+ <=> (R)-3-Hydroxy-3-methyl-2-oxopentanoate + NADPH + H+ (R05068, EC 1.1.1.86). Catalysed by ketol-acid reductoisomerase: ilvC.
9. (R)-2,3-Dihydroxy-3-methylpentanoate <=> (S)-3-Methyl-2-oxopentanoic acid. (R)-2,3-Dihydroxy-3-methylpentanoate <=> (S)-3-Methyl-2-oxopentanoic acid + H2O (R05070, EC 4.2.1.9). Catalysed by dihydroxy-acid dehydratase: ilvD.
10. (S)-3-Methyl-2-oxopentanoic acid <=> L-Isoleucine. Reaction R02199.

Reaction sequence 2 (genes listed for only part of it):
1. 5-Phospho-alpha-D-ribose 1-diphosphate <=> 1-(5-Phospho-D-ribosyl)-ATP. 1-(5-Phospho-D-ribosyl)-ATP + Diphosphate <=> ATP + 5-Phospho-alpha-D-ribose 1-diphosphate (R01071, EC 2.4.2.17). Catalysed by ATP phosphoribosyltransferase: H1B31_09200; ATP phosphoribosyltransferase regulatory subunit: hisZ (H1B31_09215).
2. 1-(5-Phospho-D-ribosyl)-ATP <=> Phosphoribosyl-AMP. Reaction R04035.
3. Phosphoribosyl-AMP <=> 5-(5-Phospho-D-ribosylaminoformimino)-1-(5-phosphoribosyl)-imidazole-4-carboxamide. Reaction R04037.
4. 5-(5-Phospho-D-ribosylaminoformimino)-1-(5-phosphoribosyl)-imidazole-4-carboxamide <=> N-(5'-Phospho-D-1'-ribulosylformimino)-5-amino-1-(5''-phospho-D-ribosyl)-4-imidazolecarboxamide (R04640, EC 5.3.1.16). Catalysed by phosphoribosylformimino-5-aminoimidazole carboxamide ribotide isomerase: hisA (H1B31_09175).
5. N-(5'-Phospho-D-1'-ribulosylformimino)-5-amino-1-(5''-phospho-D-ribosyl)-4-imidazolecarboxamide <=> D-erythro-1-(Imidazol-4-yl)glycerol 3-phosphate. N-(5'-Phospho-D-1'-ribulosylformimino)-5-amino-1-(5''-phospho-D-ribosyl)-4-imidazolecarboxamide + L-Glutamine <=> D-erythro-1-(Imidazol-4-yl)glycerol 3-phosphate + 1-(5'-Phosphoribosyl)-5-amino-4-imidazolecarboxamide + L-Glutamate (R04558, EC 4.3.2.10). Catalysed by imidazole glycerol-phosphate synthase subunit HisF: hisF (H1B31_09170); imidazole glycerol-phosphate synthase subunit HisH: hisH (H1B31_09180).
6. D-erythro-1-(Imidazol-4-yl)glycerol 3-phosphate <=> 3-(Imidazol-4-yl)-2-oxopropyl phosphate. D-erythro-1-(Imidazol-4-yl)glycerol 3-phosphate <=> 3-(Imidazol-4-yl)-2-oxopropyl phosphate + H2O (R03457, EC 4.2.1.19). Catalysed by imidazoleglycerol-phosphate dehydratase: hisB (H1B31_09185).
7. 3-(Imidazol-4-yl)-2-oxopropyl phosphate <=> L-Histidinol phosphate. L-Histidinol phosphate + 2-Oxoglutarate <=> 3-(Imidazol-4-yl)-2-oxopropyl phosphate + L-Glutamate (R03243, EC 2.6.1.9). Catalysed by histidinol-phosphate aminotransferase: hisC (H1B31_09190).
8. L-Histidinol phosphate <=> L-Histidinol. L-Histidinol phosphate + H2O <=> L-Histidinol + Orthophosphate (R03013, EC 3.1.3.15). Catalysed by histidinol-phosphatase (PHP family): H1B31_04610.
9. L-Histidinol <=> L-Histidinal. L-Histidinol + NAD+ <=> L-Histidinal + NADH + H+ (R03012, EC 1.1.1.23). Catalysed by histidinol dehydrogenase: hisD (H1B31_09195).
10. L-Histidinal <=> L-Histidine. L-Histidinal + H2O + NAD+ <=> L-Histidine + NADH + H+ (R01163, EC 1.1.1.23). Catalysed by histidinol dehydrogenase: hisD.

Reaction sequence 3:
1. D-Glucose 1-phosphate <=> dTDP-glucose. dTTP + D-Glucose 1-phosphate <=> Diphosphate + dTDP-glucose (R02328, EC 2.7.7.24). Catalysed by glucose-1-phosphate thymidylyltransferase: rfbA (H1B31_06655).
2. dTDP-glucose <=> dTDP-4-oxo-6-deoxy-D-glucose. dTDP-glucose <=> dTDP-4-oxo-6-deoxy-D-glucose + H2O (R06513, EC 4.2.1.46). Catalysed by dTDP-glucose 4,6-dehydratase: rfbB (H1B31_09885).
3. dTDP-4-oxo-6-deoxy-D-glucose <=> dTDP-4-dehydro-beta-L-rhamnose (R06514, EC 5.1.3.13). Catalysed by dTDP-4-dehydrorhamnose 3,5-epimerase: rfbC (H1B31_06660).
4. dTDP-4-dehydro-beta-L-rhamnose <=> dTDP-L-rhamnose. dTDP-L-rhamnose + NADP+ <=> dTDP-4-dehydro-beta-L-rhamnose + NADPH + H+ (R02777, EC 1.1.1.133). Catalysed by dTDP-4-dehydrorhamnose reductase: rfbD (H1B31_03860).

Reaction sequence 4 (genes listed for only part of it):
1. 3-Methyl-2-oxobutanoic acid + Acetyl-CoA <=> alpha-Isopropylmalate. Reaction R01213.
2. alpha-Isopropylmalate <=> (2R,3S)-3-Isopropylmalate. alpha-Isopropylmalate <=> 2-Isopropylmaleate + H2O (R03968, EC 4.2.1.33). Catalysed by 3-isopropylmalate/(R)-2-methylmalate dehydratase large subunit: leuC (H1B31_04725); 3-isopropylmalate/(R)-2-methylmalate dehydratase small subunit: H1B31_04730. Then: (2R,3S)-3-Isopropylmalate <=> 2-Isopropylmaleate + H2O (R04001, EC 4.2.1.33). Catalysed by 3-isopropylmalate/(R)-2-methylmalate dehydratase large subunit: leuC; 3-isopropylmalate/(R)-2-methylmalate dehydratase small subunit: H1B31_04730.
3. (2R,3S)-3-Isopropylmalate => 4-Methyl-2-oxopentanoate. (2R,3S)-3-Isopropylmalate + NAD+ <=> (2S)-2-Isopropyl-3-oxosuccinate + NADH + H+ (R04426, EC 1.1.1.85). Catalysed by 3-isopropylmalate dehydrogenase: leuB (H1B31_04735). Then: 4-Methyl-2-oxopentanoate + CO2 <=> (2S)-2-Isopropyl-3-oxosuccinate (R01652). Non-enzymatic.

Reaction sequence 5:
1. L-Serine <=> O-Acetyl-L-serine. L-Serine + Acetyl-CoA <=> O-Acetyl-L-serine + CoA (R00586, EC 2.3.1.30). Catalysed by serine O-acetyltransferase: cysE (H1B31_06880).
2. O-Acetyl-L-serine + Hydrogen sulfide <=> L-Cysteine. O-Acetyl-L-serine + Hydrogen sulfide <=> L-Cysteine + Acetate (R00897, EC 2.5.1.47). Catalysed by cysteine synthase: cysK (H1B31_01185).

Reaction sequence 6 (genes listed for only part of it):
1. Siroheme <=> 12,18-Didecarboxysiroheme. Reaction R12000.
2. 12,18-Didecarboxysiroheme <=> Fe-coproporphyrin III (R12001). Catalysed by Fe-coproporphyrin III synthase: nirJ1 (H1B31_03705).
3. Fe-coproporphyrin III <=> Heme. Fe-coproporphyrin III + 2 S-Adenosyl-L-methionine <=> Heme + 2 CO2 + 2 5'-Deoxyadenosine + 2 L-Methionine (R12002, EC 1.3.98.6). Catalysed by AdoMet-dependent heme synthase: nirJ2 (H1B31_03710).

Reaction sequence 7 (genes listed for only part of it):
1. Phosphoenolpyruvate + D-Erythrose 4-phosphate <=> 2-Dehydro-3-deoxy-D-arabino-heptonate 7-phosphate. Phosphoenolpyruvate + D-Erythrose 4-phosphate + H2O <=> 2-Dehydro-3-deoxy-D-arabino-heptonate 7-phosphate + Orthophosphate (R01826, EC 2.5.1.54). Catalysed by 3-deoxy-7-phosphoheptulonate synthase: aroF (H1B31_01390), aroF (H1B31_09635).
2. 2-Dehydro-3-deoxy-D-arabino-heptonate 7-phosphate <=> 3-Dehydroquinate. 2-Dehydro-3-deoxy-D-arabino-heptonate 7-phosphate <=> 3-Dehydroquinate + Orthophosphate (R03083, EC 4.2.3.4). Catalysed by 3-dehydroquinate synthase: aroB (H1B31_00815).
3. 3-Dehydroquinate <=> 3-Dehydroshikimate. 3-Dehydroquinate <=> 3-Dehydroshikimate + H2O (R03084, EC 4.2.1.10). Catalysed by 3-dehydroquinate dehydratase II: aroQ (H1B31_07485).
4. 3-Dehydroshikimate <=> Shikimate. Reaction R02413.
5. Shikimate <=> Shikimate 3-phosphate. Reaction R02412.
6. Shikimate 3-phosphate <=> 5-O-(1-Carboxyvinyl)-3-phosphoshikimate. Phosphoenolpyruvate + Shikimate 3-phosphate <=> Orthophosphate + 5-O-(1-Carboxyvinyl)-3-phosphoshikimate (R03460, EC 2.5.1.19). Catalysed by 3-phosphoshikimate 1-carboxyvinyltransferase: aroA (H1B31_08450).
7. 5-O-(1-Carboxyvinyl)-3-phosphoshikimate <=> Chorismate. 5-O-(1-Carboxyvinyl)-3-phosphoshikimate <=> Chorismate + Orthophosphate (R01714, EC 4.2.3.5). Catalysed by chorismate synthase: aroC (H1B31_00825).

Reaction sequence 8 (genes listed for only part of it):
1. L-Glutamyl-tRNA(Glu) <=> (S)-4-Amino-5-oxopentanoate. Reaction R04109.
2. (S)-4-Amino-5-oxopentanoate <=> 5-Aminolevulinate. 5-Aminolevulinate <=> (S)-4-Amino-5-oxopentanoate (R02272, EC 5.4.3.8). Catalysed by glutamate-1-semialdehyde 2,1-aminomutase: hemL (H1B31_08805).
3. 5-Aminolevulinate <=> Porphobilinogen. 2 5-Aminolevulinate <=> Porphobilinogen + 2 H2O (R00036, EC 4.2.1.24). Catalysed by porphobilinogen synthase: hemB (H1B31_08800).
4. Porphobilinogen <=> Hydroxymethylbilane. 4 Porphobilinogen + H2O <=> Hydroxymethylbilane + 4 Ammonia (R00084, EC 2.5.1.61). Catalysed by hydroxymethylbilane synthase: hemC (H1B31_08790).
5. Hydroxymethylbilane <=> Uroporphyrinogen III. Hydroxymethylbilane <=> Uroporphyrinogen III + H2O (R03165, EC 4.2.1.75). Catalysed by uroporphyrinogen III methyltransferase / synthase: cobA (H1B31_08795).
6. Uroporphyrinogen III <=> Precorrin 2. 2 S-Adenosyl-L-methionine + Uroporphyrinogen III <=> 2 S-Adenosyl-L-homocysteine + Precorrin 2 (R03194, EC 2.1.1.107). Catalysed by uroporphyrinogen III methyltransferase / synthase: cobA.
7. Precorrin 2 <=> Sirohydrochlorin. Reaction R03947.
8. Sirohydrochlorin <=> Siroheme. Reaction R02864.

Reaction sequence 9:
1. Chorismate <=> Prephenate (R01715, EC 5.4.99.5). Catalysed by chorismate mutase: aroH (H1B31_00040).
2. Prephenate <=> Phenylpyruvate. Prephenate <=> Phenylpyruvate + H2O + CO2 (R01373, EC 4.2.1.51). Catalysed by prephenate dehydratase: pheA (H1B31_01395).
3. Phenylpyruvate <=> L-Phenylalanine. L-Phenylalanine + 2-Oxoglutarate <=> Phenylpyruvate + L-Glutamate (R00694, EC 2.6.1.9). Catalysed by histidinol-phosphate aminotransferase: hisC.

Reaction sequence 10 (genes listed for only part of it):
1. Ammonia <=> L-Glutamine. Reaction R00253.
2. L-Glutamine <=> Carbamoyl phosphate. 2 ATP + L-Glutamine + HCO3- + H2O <=> 2 ADP + Orthophosphate + L-Glutamate + Carbamoyl phosphate (R00575, EC 6.3.5.5). Catalysed by carbamoyl-phosphate synthase large subunit: carB (H1B31_08625); carbamoyl-phosphate synthase small subunit: carA (H1B31_08620).
3. Carbamoyl phosphate <=> L-Citrulline. Carbamoyl phosphate + L-Ornithine <=> Orthophosphate + L-Citrulline (R01398, EC 2.1.3.3). Catalysed by ornithine carbamoyltransferase: argF (H1B31_09485).
4. L-Citrulline <=> N-(L-Arginino)succinate. Reaction R01954.
5. N-(L-Arginino)succinate <=> L-Arginine. N-(L-Arginino)succinate <=> Fumarate + L-Arginine (R01086, EC 4.3.2.1). Catalysed by argininosuccinate lyase: argH (H1B31_09475).
6. L-Arginine <=> CO2 + Ammonia. Reaction R13308.

Further reactions:
- 2,5-Diamino-6-(5-phospho-D-ribosylamino)pyrimidin-4(3H)-one <=> 5-Amino-6-(5'-phosphoribosylamino)uracil. 2,5-Diamino-6-(5-phospho-D-ribosylamino)pyrimidin-4(3H)-one + H2O <=> 5-Amino-6-(5'-phosphoribosylamino)uracil + Ammonia (R03459, EC 3.5.4.26). Catalysed by diaminohydroxyphosphoribosylaminopyrimidine deaminase / 5-amino-6-(5-phosphoribosylamino)uracil reductase: ribD (H1B31_05230).
- 5-Amino-6-(5'-phosphoribosylamino)uracil <=> 5-Amino-6-(5'-phospho-D-ribitylamino)uracil. 5-Amino-6-(5'-phospho-D-ribitylamino)uracil + NADP+ <=> 5-Amino-6-(5'-phosphoribosylamino)uracil + NADPH + H+ (R03458, EC 1.1.1.193). Catalysed by diaminohydroxyphosphoribosylaminopyrimidine deaminase / 5-amino-6-(5-phosphoribosylamino)uracil reductase: ribD.
- 2-C-Methyl-D-erythritol 2,4-cyclodiphosphate <=> 1-Hydroxy-2-methyl-2-butenyl 4-diphosphate. 2-C-Methyl-D-erythritol 2,4-cyclodiphosphate + 2 Reduced ferredoxin <=> 1-Hydroxy-2-methyl-2-butenyl 4-diphosphate + H2O + 2 Oxidized ferredoxin (R08689, EC 1.17.7.1). Catalysed by (E)-4-hydroxy-3-methylbut-2-enyl-diphosphate synthase: ispG (H1B31_06745).
- 2-C-Methyl-D-erythritol 2,4-cyclodiphosphate <=> 1-Hydroxy-2-methyl-2-butenyl 4-diphosphate. 1-Hydroxy-2-methyl-2-butenyl 4-diphosphate + H2O + Oxidized flavodoxin <=> 2-C-Methyl-D-erythritol 2,4-cyclodiphosphate + Reduced flavodoxin (R10859, EC 1.17.7.3). Catalysed by (E)-4-hydroxy-3-methylbut-2-enyl-diphosphate synthase: ispG.
- 1-Hydroxy-2-methyl-2-butenyl 4-diphosphate <=> Isopentenyl diphosphate. 1-Hydroxy-2-methyl-2-butenyl 4-diphosphate + 2 Reduced ferredoxin + 2 H+ <=> Isopentenyl diphosphate + 2 Oxidized ferredoxin + H2O (R05884, EC 1.17.7.4). Catalysed by 4-hydroxy-3-methylbut-2-en-1-yl diphosphate reductase: ispH (H1B31_09540).
- LL-2,6-Diaminoheptanedioate <=> meso-2,6-Diaminoheptanedioate (R02735, EC 5.1.1.7). Catalysed by diaminopimelate epimerase: H1B31_05150.
- 3-Phosphonopyruvate <=> Phosphonoacetaldehyde. 3-Phosphonopyruvate <=> Phosphonoacetaldehyde + CO2 (R04053, EC 4.1.1.82). Catalysed by phosphonopyruvate decarboxylase: aepY (H1B31_02565).
- (S)-Malate <=> Oxaloacetate. (S)-Malate + NAD+ <=> Oxaloacetate + NADH + H+ (R00342, EC 1.1.1.37). Catalysed by malate dehydrogenase: mdh (H1B31_08765).
- ADP-glucose <=> Amylose. ADP-glucose + Amylose <=> ADP + Amylose (R02421, EC 2.4.1.21). Catalysed by starch synthase: glgA (H1B31_05970).
- Amylose <=> Starch (R02110, EC 2.4.1.18). Catalysed by 1,4-alpha-glucan branching enzyme: glgB (H1B31_05965).
- 1-(2-Carboxyphenylamino)-1-deoxy-D-ribulose 5-phosphate <=> Indoleglycerol phosphate. 1-(2-Carboxyphenylamino)-1-deoxy-D-ribulose 5-phosphate <=> Indoleglycerol phosphate + CO2 + H2O (R03508, EC 4.1.1.48). Catalysed by indole-3-glycerol phosphate synthase: trpC (H1B31_10195).
- O-Phospho-L-homoserine <=> L-Threonine. O-Phospho-L-homoserine + H2O <=> L-Threonine + Orthophosphate (R01466, EC 4.2.3.1). Catalysed by threonine synthase: H1B31_02410.
- L-Arogenate <=> L-Phenylalanine. L-Arogenate <=> L-Phenylalanine + H2O + CO2 (R00691, EC 4.2.1.51). Catalysed by prephenate dehydratase: pheA.
- Acyl-carrier protein + Malonyl-CoA <=> Malonyl-[acyl-carrier protein]. Malonyl-CoA + Acyl-carrier protein <=> CoA + Malonyl-[acyl-carrier protein] (R01626, EC 2.3.1.39). Catalysed by [acyl-carrier-protein] S-malonyltransferase: fabD (H1B31_09955).
- Malonyl-CoA <=> Dodecanoyl-[acyl-carrier protein]. Malonyl-CoA + Acetyl-CoA <=> Dodecanoyl-[acyl-carrier protein] (R11671). Catalysed by 3-oxoacyl-[acyl-carrier protein] reductase: fabG (H1B31_09950); [acyl-carrier-protein] S-malonyltransferase: fabD.
- Oxaloacetate <=> Phosphoenolpyruvate. ATP + Oxaloacetate <=> ADP + Phosphoenolpyruvate + CO2 (R00341, EC 4.1.1.49). Catalysed by phosphoenolpyruvate carboxykinase (ATP): pckA (H1B31_00180).
- Pyruvate <=> Phosphoenolpyruvate. ATP + Pyruvate <=> ADP + Phosphoenolpyruvate (R00200, EC 2.7.1.40). Catalysed by pyruvate kinase: pyk (H1B31_01380).
- Pyruvate <=> Acetyl-CoA. 2 Reduced ferredoxin + Acetyl-CoA + CO2 + 2 H+ <=> 2 Oxidized ferredoxin + Pyruvate + CoA (R01196, EC 1.2.7.1). Catalysed by pyruvate-ferredoxin/flavodoxin oxidoreductase: nifJ (H1B31_09695).
- L-Tyrosine <=> 3-(4-Hydroxyphenyl)pyruvate. L-Tyrosine + 2-Oxoglutarate <=> 3-(4-Hydroxyphenyl)pyruvate + L-Glutamate (R00734, EC 2.6.1.9). Catalysed by histidinol-phosphate aminotransferase: hisC.
- Dimethylallyl diphosphate <=> tRNA containing 6-isopentenyladenosine. Dimethylallyl diphosphate + tRNA adenine <=> Diphosphate + tRNA containing 6-isopentenyladenosine (R01122, EC 2.5.1.75). Catalysed by tRNA dimethylallyltransferase: miaA (H1B31_10955).
- Dimethylallyl diphosphate <=> 1-Hydroxy-2-methyl-2-butenyl 4-diphosphate. Dimethylallyl diphosphate + 2 Oxidized ferredoxin + H2O <=> 1-Hydroxy-2-methyl-2-butenyl 4-diphosphate + 2 Reduced ferredoxin + 2 H+ (R08210, EC 1.17.7.4). Catalysed by 4-hydroxy-3-methylbut-2-en-1-yl diphosphate reductase: ispH.
- 3-[(1-Carboxyvinyl)oxy]benzoate <=> 6-Amino-6-deoxyfutalosine. S-Adenosyl-L-methionine + 3-[(1-Carboxyvinyl)oxy]benzoate + H2O <=> 6-Amino-6-deoxyfutalosine + L-Methionine + HCO3- (R10667, EC 2.5.1.120). Catalysed by aminodeoxyfutalosine synthase: mqnE (H1B31_01750), mqnE (H1B31_01785).
- Dehypoxanthine futalosine <=> Cyclic dehypoxanthine futalosine. Dehypoxanthine futalosine + S-Adenosyl-L-methionine <=> Cyclic dehypoxanthine futalosine + 5'-Deoxyadenosine + L-Methionine (R08588, EC 1.21.98.1). Catalysed by cyclic dehypoxanthinyl futalosine synthase: mqnC (H1B31_01745).
- L-Glutamate <=> L-Glutamyl 5-phosphate. ATP + L-Glutamate <=> ADP + L-Glutamyl 5-phosphate (R00239, EC 2.7.2.11). Catalysed by glutamate 5-kinase: proB (H1B31_09035).
- L-Glutamate <=> N-Acetyl-L-glutamate. Acetyl-CoA + L-Glutamate <=> CoA + N-Acetyl-L-glutamate (R00259, EC 2.3.1.1). Catalysed by glutamate N-acetyltransferase / amino-acid N-acetyltransferase: argJ (H1B31_09500).
- N-Acetyl-L-glutamate <=> N-Acetyl-L-glutamate 5-phosphate. ATP + N-Acetyl-L-glutamate <=> ADP + N-Acetyl-L-glutamate 5-phosphate (R02649, EC 2.7.2.8). Catalysed by acetylglutamate kinase: argB (H1B31_09495).
- Protoporphyrin <=> Magnesium protoporphyrin. ATP + Protoporphyrin + Magnesium cation + H2O <=> ADP + Orthophosphate + Magnesium protoporphyrin + 2 H+ (R03877, EC 6.6.1.1). Catalysed by magnesium chelatase subunit D: H1B31_06415.
- O-Phospho-L-serine <=> 3-Phosphonooxypyruvate. O-Phospho-L-serine + 2-Oxoglutarate <=> 3-Phosphonooxypyruvate + L-Glutamate (R04173, EC 2.6.1.52). Catalysed by phosphoserine aminotransferase: serC (H1B31_03475).
- L-Cystathionine <=> L-Homocysteine. L-Cystathionine + H2O <=> L-Homocysteine + Ammonia + Pyruvate (R01286, EC 4.4.1.13). Catalysed by cysteine-S-conjugate beta-lyase: H1B31_01145.
- 2-(2'-Methylthio)ethylmalic acid <=> 3-(2'-Methylthio)ethylmalic acid (R08620, EC 4.2.1.170). Catalysed by 3-isopropylmalate/(R)-2-methylmalate dehydratase large subunit: leuC.
- L-Homocysteine <=> L-Methionine. S-Methyl-L-methionine + L-Homocysteine <=> 2 L-Methionine (R11063, EC 2.1.1.10). Catalysed by homocysteine S-methyltransferase: mmuM (H1B31_06360).
- 2-Phospho-D-glycerate <=> Phosphoenolpyruvate. 2-Phospho-D-glycerate <=> Phosphoenolpyruvate + H2O (R00658, EC 4.2.1.11). Catalysed by enolase 1/2/3: eno (H1B31_00360).
- Ammonia <=> L-Glutamine. L-Glutamine + H2O <=> L-Glutamate + Ammonia (R00256, EC 6.3.5.5). Catalysed by carbamoyl-phosphate synthase large subunit: carB; carbamoyl-phosphate synthase small subunit: carA.
- L-Proline <=> (S)-1-Pyrroline-5-carboxylate. L-Proline + NAD+ <=> (S)-1-Pyrroline-5-carboxylate + NADH + H+ (R01248, EC 1.5.1.2). Catalysed by pyrroline-5-carboxylate reductase: proC (H1B31_10905).
- L-Proline <=> (S)-1-Pyrroline-5-carboxylate. L-Proline + NADP+ <=> (S)-1-Pyrroline-5-carboxylate + NADPH + H+ (R01251, EC 1.5.1.2). Catalysed by pyrroline-5-carboxylate reductase: proC.
- CDP-diacylglycerol <=> Phosphatidylserine. CDP-diacylglycerol + L-Serine <=> CMP + Phosphatidylserine (R01800, EC 2.7.8.8). Catalysed by CDP-diacylglycerol---serine O-phosphatidyltransferase: pssA (H1B31_10500).
- ADP <=> ATP. ATP + NDP <=> ADP + Nucleoside triphosphate (R00331, EC 2.7.4.6). Catalysed by nucleoside-diphosphate kinase: ndk (H1B31_04880).
- S-Adenosylmethioninamine + Putrescine <=> Spermidine. S-Adenosylmethioninamine + Putrescine <=> 5'-Methylthioadenosine + Spermidine (R01920, EC 2.5.1.16). Catalysed by spermidine synthase: speE (H1B31_08860).
- sn-Glycerol 3-phosphate <=> 1-Acyl-sn-glycerol 3-phosphate. Acyl phosphate + sn-Glycerol 3-phosphate <=> 1-Acyl-sn-glycerol 3-phosphate + Orthophosphate (R12241, EC 2.3.1.275). Catalysed by acyl phosphate:glycerol-3-phosphate acyltransferase: plsY (H1B31_09520).
- D-Fructose 6-phosphate <=> D-Fructose 1,6-bisphosphate. ATP + D-Fructose 6-phosphate <=> ADP + D-Fructose 1,6-bisphosphate (R00756, EC 2.7.1.11). Catalysed by 6-phosphofructokinase 1: pfkA (H1B31_03040), pfkA (H1B31_03935).
- D-Fructose 1,6-bisphosphate <=> Glycerone phosphate + D-Glyceraldehyde 3-phosphate (R01068, EC 4.1.2.13). Catalysed by fructose-bisphosphate aldolase, class II: fba (H1B31_09380).
- D-Glyceraldehyde 3-phosphate <=> Glycerone phosphate (R01015, EC 5.3.1.1). Catalysed by triosephosphate isomerase (TIM): H1B31_00525, H1B31_05775.
- D-Glyceraldehyde 3-phosphate <=> 3-Phospho-D-glyceroyl phosphate. D-Glyceraldehyde 3-phosphate + Orthophosphate + NAD+ <=> 3-Phospho-D-glyceroyl phosphate + NADH + H+ (R01061, EC 1.2.1.12). Catalysed by glyceraldehyde 3-phosphate dehydrogenase (phosphorylating): gap (H1B31_00535).
- D-Ribose 5-phosphate <=> D-Ribulose 5-phosphate (R01056, EC 5.3.1.6). Catalysed by ribose 5-phosphate isomerase B: rpiB (H1B31_00095), rpiB (H1B31_10835).
- D-Fructose 6-phosphate <=> D-Fructose 1,6-bisphosphate. D-Fructose 1,6-bisphosphate + H2O <=> D-Fructose 6-phosphate + Orthophosphate (R00762, EC 3.1.3.11). Catalysed by fructose-1,6-bisphosphatase III: H1B31_10975.
- Agmatine <=> Putrescine. Agmatine + H2O <=> Putrescine + Urea (R01157, EC 3.5.3.11). Catalysed by agmatinase: speB (H1B31_08865).
- N1-[(S)-3-amino-3-carboxypropyl]agmatine <=> N1-(3-Aminopropyl)agmatine. N1-[(S)-3-amino-3-carboxypropyl]agmatine <=> N1-(3-Aminopropyl)agmatine + CO2 (R13284, EC 4.1.1.127). Catalysed by carboxyaminopropylagmatine decarboxylase: nspC (H1B31_07120).
- (S)-Malate <=> Fumarate. (S)-Malate <=> Fumarate + H2O (R01082, EC 4.2.1.2). Catalysed by fumarate hydratase, class II: fumC (H1B31_00765).
- 6-Phospho-D-gluconate <=> D-Ribulose 5-phosphate. 6-Phospho-D-gluconate + NADP+ <=> D-Ribulose 5-phosphate + CO2 + NADPH + H+ (R01528, EC 1.1.1.44). Catalysed by 6-phosphogluconate dehydrogenase: gndA (H1B31_03960).
- 6-Phospho-D-gluconate <=> D-Ribulose 5-phosphate. 6-Phospho-D-gluconate + NAD+ <=> D-Ribulose 5-phosphate + CO2 + NADH + H+ (R10221, EC 1.1.1.343). Catalysed by 6-phosphogluconate dehydrogenase: gndA.
- Starch <=> D-Glucose 1-phosphate. Starch + Orthophosphate <=> Amylose + D-Glucose 1-phosphate (R02111, EC 2.4.1.1). Catalysed by glycogen phosphorylase: H1B31_05960.
- L-Homoserine <=> O-Succinyl-L-homoserine. Succinyl-CoA + L-Homoserine <=> CoA + O-Succinyl-L-homoserine (R01777, EC 2.3.1.46). Catalysed by homoserine O-succinyltransferase/O-acetyltransferase: metA (H1B31_04620).
- Succinate <=> Succinyl-CoA. ATP + Succinate + CoA <=> ADP + Orthophosphate + Succinyl-CoA (R00405, EC 6.2.1.5). Catalysed by succinyl-CoA synthetase alpha subunit: sucD (H1B31_01905); succinyl-CoA synthetase beta subunit: sucC (H1B31_01900).
- Succinate <=> Fumarate. Quinone + Succinate <=> Hydroquinone + Fumarate (R02164, EC 1.3.5.1). Catalysed by succinate dehydrogenase flavoprotein subunit: sdhA (H1B31_06600).
- Xanthosine 5'-phosphate <=> Xanthine. Xanthosine 5'-phosphate + Diphosphate <=> Xanthine + 5-Phospho-alpha-D-ribose 1-diphosphate (R02142, EC 2.4.2.8). Catalysed by hypoxanthine phosphoribosyltransferase: hpt (H1B31_10690).
- Xanthosine 5'-phosphate <=> Xanthosine. Xanthosine 5'-phosphate + H2O <=> Xanthosine + Orthophosphate (R02719, EC 3.1.3.5). Catalysed by 5'/3'-nucleotidase: surE (H1B31_08775).
- Xanthosine <=> Xanthine. Xanthosine + Orthophosphate <=> Xanthine + alpha-D-Ribose 1-phosphate (R02297, EC 2.4.2.1). Catalysed by purine-nucleoside phosphorylase: deoD (H1B31_00265).
- (S)-Lactate <=> Pyruvate. (S)-Lactate + NAD+ <=> Pyruvate + NADH + H+ (R00703, EC 1.1.1.27). Catalysed by L-lactate dehydrogenase: H1B31_01735.
- alpha-D-Glucose <=> beta-D-Glucose (R01602, EC 5.1.3.3). Catalysed by aldose 1-epimerase: H1B31_01895.
- Apo-[acyl-carrier protein] <=> Acyl-carrier protein. CoA + Apo-[acyl-carrier protein] <=> Adenosine 3',5'-bisphosphate + Acyl-carrier protein (R01625, EC 2.7.8.7). Catalysed by holo-[acyl-carrier protein] synthase: acpS (H1B31_05370).
- 5-Phosphoribosylamine <=> 5'-Phosphoribosylglycinamide. ATP + 5-Phosphoribosylamine + Glycine <=> ADP + Orthophosphate + 5'-Phosphoribosylglycinamide (R04144, EC 6.3.4.13). Catalysed by phosphoribosylamine---glycine ligase: purD (H1B31_09105).
- 5-Carboxyamino-1-(5-phospho-D-ribosyl)imidazole <=> 1-(5-Phospho-D-ribosyl)-5-amino-4-imidazolecarboxylate (R07405, EC 5.4.99.18). Catalysed by 5-(carboxyamino)imidazole ribonucleotide mutase: purE (H1B31_09075).
- UDP-glucose <=> D-Glucose 1-phosphate. UTP + D-Glucose 1-phosphate <=> Diphosphate + UDP-glucose (R00289, EC 2.7.7.9). Catalysed by UTP--glucose-1-phosphate uridylyltransferase: galU (H1B31_09420).

Other genes on the map:
- plsX (H1B31_09970): phosphate acyltransferase [K03621; EC 2.3.1.274]

This pathway is Biosynthesis of secondary metabolites - Selenomonas timonae.
KEGG pathway stim01110
Class: Pathway map

Modules complete in this genome:
- Lysine biosynthesis, DAP aminotransferase pathway, aspartate => lysine (M00527)
- Valine/isoleucine biosynthesis, pyruvate => valine / 2-oxobutanoate => isoleucine (M00019)
- Cysteine biosynthesis, serine => cysteine (M00021)
- Tryptophan biosynthesis, chorismate => tryptophan (M00023)
- Histidine biosynthesis, PRPP => histidine (M00026)
- Leucine biosynthesis, 2-oxoisovalerate => 2-oxoisocaproate (M00432)
- Heme biosynthesis, archaea, siroheme => heme (M00847)
- dTDP-L-Rha biosynthesis, Glc-1P => dTDP-L-Rha (M00793)
